A KEGG organism pathway
Organism: Plantibacter sp. RU18
Projected from a reference pathway through KEGG orthologs, so not all of it need apply to this organism.
Only part of this genome's gene assignments is listed here.

[Reactions]
* L-Methionine => S-Adenosyl-L-methionine. Orthophosphate + Diphosphate + S-Adenosyl-L-methionine <=> ATP + L-Methionine + H2O (R00177, EC 2.5.1.6). Catalysed by S-adenosylmethionine synthetase: metK (ABMA10_11725).
* 10-Formyltetrahydrofolate => Tetrahydrofolate. 10-Formyltetrahydrofolate + H2O <=> Formate + Tetrahydrofolate (R00944, EC 3.5.1.10). Catalysed by formyltetrahydrofolate deformylase: purU (ABMA10_15865).

[Other genes on the map]
* lpdA (ABMA10_12145): dihydrolipoyl dehydrogenase [K00382; EC 1.8.1.4]

This pathway is One carbon pool by folate - Plantibacter sp. RU18.
KEGG pathway plaa00670
Class: Metabolism > Metabolism of cofactors and vitamins
